KBase model GCF_001267175.1: Valine, leucine and isoleucine degradation
Organism: Thiopseudomonas alkaliphila
20 reactions and 17 genes.
The model file names no subsystems; reactions are grouped by the subsystem or pathway that their identifiers have in BiGG, VMH, KEGG or MetaCyc, so a group may be only a fragment of its pathway.

1. (2S,3S)-3-hydroxy-2-methylbutanoyl-CoA:NAD+ oxidoreductase (rxn02933_c0), EC 1.1.1.178, 1.1.1.35
   NAD + 2-methyl-3-hydroxy-butyryl-CoA <-> NADH + H+ + 2-Methylacetoacetyl-CoA  (cytosol)
   Genes: AKN87_RS05520 and AKN87_RS05510 and fadB

2. acetyl-CoA:propanoyl-CoA 2-C-acetyltransferase (rxn00676_c0), EC 2.3.1.16, 2.3.1.9
   Acetyl-CoA + Propionyl-CoA <-> CoA + 2-Methylacetoacetyl-CoA  (cytosol)
   Genes: bktB and AKN87_RS05515 and fadA and AKN87_RS05860

3. 2-methylpropanoyl-CoA:enzyme N6-(dihydrolipoyl)lysine S-(2-methylpropanoyl)transferase (rxn01925_c0), EC 2.3.1.168
   Dihydrolipoamide + Isobutyryl-CoA <-> CoA + S-(2-Methylpropionyl)-dihydrolipoamide  (cytosol)
   Genes: AKN87_RS10635

4. rxn07431 (rxn07431_c0), EC 1.2.4.4
   Lipoamide + 2-Methyl-1-hydroxypropyl-TPP <-> TPP + S-(2-Methylpropionyl)-dihydrolipoamide  (cytosol)
   Genes: AKN87_RS10640 and AKN87_RS10645

5. rxn07434 (rxn07434_c0), EC 1.2.4.4
   TPP + H+ + 3MOP -> CO2 + 2-Methyl-1-hydroxybutyl-TPP  (cytosol)
   Genes: AKN87_RS10640 and AKN87_RS10645

6. rxn07435 (rxn07435_c0), EC 1.2.4.4
   Lipoamide + 2-Methyl-1-hydroxybutyl-TPP <-> TPP + S-(2-Methylbutanoyl)-dihydrolipoamide-E  (cytosol)
   Genes: AKN87_RS10640 and AKN87_RS10645

7. rxn07433 (rxn07433_c0), EC 1.2.4.4
   Lipoamide + 3-Methyl-1-hydroxybutyl-TPP <-> TPP + S-(3-Methylbutanoyl)-dihydrolipoamide-E  (cytosol)
   Genes: AKN87_RS10640 and AKN87_RS10645

8. rxn07430 (rxn07430_c0), EC 1.2.4.4
   TPP + H+ + 3-Methyl-2-oxobutanoate -> CO2 + 2-Methyl-1-hydroxypropyl-TPP  (cytosol)
   Genes: AKN87_RS10640 and AKN87_RS10645

9. rxn07432 (rxn07432_c0), EC 1.2.4.4
   TPP + H+ + 4MOP <-> CO2 + 3-Methyl-1-hydroxybutyl-TPP  (cytosol)
   Genes: AKN87_RS10640 and AKN87_RS10645

10. 3-methylbutanoyl-CoA:enzyme N6-(dihydrolipoyl)lysine S-(3-methylbutanoyl)transferase (rxn06586_c0), EC 2.3.1.168
   Dihydrolipoamide + Isovaleryl-CoA <-> CoA + S-(3-Methylbutanoyl)-dihydrolipoamide-E  (cytosol)
   Genes: AKN87_RS10635

11. (S)-2-methylbutanoyl-CoA:enzyme N6-(dihydrolipoyl)lysine S-(2-methylbutanoyl)transferase (rxn06335_c0), EC 2.3.1.168
   Dihydrolipoamide + 2-Methylbutyryl-CoA <-> CoA + S-(2-Methylbutanoyl)-dihydrolipoamide-E  (cytosol)
   Genes: AKN87_RS10635

12. (S)-3-Hydroxy-3-methylglutaryl-CoA hydro-lyase (trans-3-methylglutaconyl-CoA-forming) (rxn01504_c0), EC 4.2.1.18
   HMG-CoA <-> H2O + 3-Methylglutaconyl-CoA  (cytosol)
   Genes: AKN87_RS04650

13. 3-Methylcrotonoyl-CoA:carbon-dioxide ligase (ADP-forming) (rxn02889_c0), EC 6.4.1.4
   ATP + H2CO3 + Dimethylacryloyl-CoA <-> ADP + Phosphate + H+ + 3-Methylglutaconyl-CoA  (cytosol)
   Genes: AKN87_RS04655 or AKN87_RS04645

14. (S)-3-Hydroxyisobutyryl-CoA hydro-lyase (rxn02949_c0), EC 4.2.1.17
   H2O + Methacrylyl-CoA <-> (S)-3-Hydroxyisobutyryl-CoA  (cytosol)
   Genes: AKN87_RS05510 or (AKN87_RS02545 and fadB)

15. (S)-3-Hydroxyisobutyryl-CoA hydrolase (rxn03433_c0), EC 3.1.2.4
   H2O + (S)-3-Hydroxyisobutyryl-CoA -> CoA + H+ + 3-Hydroxyisobutyrate  (cytosol)
   Genes: AKN87_RS05550

16. (2S,3S)-3-Hydroxy-2-methylbutanoyl-CoA hydro-liase (rxn02934_c0), EC 4.2.1.17
   2-methyl-3-hydroxy-butyryl-CoA <-> H2O + Tiglyl-CoA  (cytosol)
   Genes: (AKN87_RS02545 and fadB) or AKN87_RS05510

17. 3-Methylbutanoyl-CoA:(acceptor) 2,3-oxidoreductase (rxn02866_c0), EC 1.3.8.4, 1.3.99.10, 1.3.99.3
   FADH2 + Dimethylacryloyl-CoA -> FAD + H+ + Isovaleryl-CoA  (cytosol)
   Genes: AKN87_RS04640

18. L-Alanine:3-oxopropanoate aminotransferase (rxn02925_c0), EC 2.6.1.18
   L-Alanine + 3-Oxo-2-methylpropanoate <-> Pyruvate + L-3-Amino-isobutyrate  (cytosol)
   Genes: AKN87_RS07850

19. L-Isoleucine:2-oxoglutarate aminotransferase (rxn01575_c0), EC 2.6.1.42
   L-Glutamate + 3MOP -> 2-Oxoglutarate + L-Isoleucine  (cytosol)

20. L-leucine:NAD+ oxidoreductase(deaminating) (rxn00804_c0), EC 1.4.1.9
   NADH + NH3 + H+ + 4MOP -> H2O + NAD + L-Leucine  (cytosol)